SRR9275479.asm1 (Gibbons-Lab/2021_microbiome_course_data): Transport, Inner Membrane (part 1 of 2)
Organism: an organism or community that the file does not name
199 reactions and 94 genes.
The model file names no subsystems; reactions are grouped by the subsystem or pathway that their identifiers have in BiGG, VMH, KEGG or MetaCyc, so a group may be only a fragment of its pathway.

reaction | equation | compartment | EC | gene rule | PMID
1,2 diacylglycerol transport via flipping (periplasm to cytoplasm, n-C14:0) | 1,2-Diacyl-sn-glycerol (ditetradecanoyl, n-C14:0) [periplasm] → 1,2-Diacyl-sn-glycerol (ditetradecanoyl, n-C14:0) [cytosol] | several | - | - | -
1,2 diacylglycerol transport via flipping (periplasm to cytoplasm, n-C14:1) | 1,2-Diacyl-sn-glycerol (ditetradec-7-enoyl, n-C14:1) [periplasm] → 1,2-Diacyl-sn-glycerol (ditetradec-7-enoyl, n-C14:1) [cytosol] | several | - | - | -
1,2 diacylglycerol transport via flipping (periplasm to cytoplasm, n-C16:0) | 1,2-Diacyl-sn-glycerol (dihexadecanoyl, n-C16:0) [periplasm] → 1,2-Diacyl-sn-glycerol (dihexadecanoyl, n-C16:0) [cytosol] | several | - | - | -
1,2 diacylglycerol transport via flipping (periplasm to cytoplasm, n-C16:1) | 1,2-Diacyl-sn-glycerol (dihexadec-9-enoyl, n-C16:1) [periplasm] → 1,2-Diacyl-sn-glycerol (dihexadec-9-enoyl, n-C16:1) [cytosol] | several | - | - | -
1,2 diacylglycerol transport via flipping (periplasm to cytoplasm, n-C18:0) | 1,2-Diacyl-sn-glycerol (dioctadecanoyl, n-C18:0) [periplasm] → 1,2-Diacyl-sn-glycerol (dioctadecanoyl, n-C18:0) [cytosol] | several | - | - | -
1,2 diacylglycerol transport via flipping (periplasm to cytoplasm, n-C18:1) | 1,2-Diacyl-sn-glycerol (dioctadec-11-enoyl, n-C18:1) [periplasm] → 1,2-Diacyl-sn-glycerol (dioctadec-11-enoyl, n-C18:1) [cytosol] | several | - | - | -
(R)-Propane-1,2-diol facilitated transport (periplasm) | (R)-Propane-1,2-diol [periplasm] ⇌ (R)-Propane-1,2-diol [cytosol] | several | - | k141_19_109 | -
(S)-Propane-1,2-diol facilitated transport (periplasm) | (S)-Propane-1,2-diol [periplasm] ⇌ (S)-Propane-1,2-diol [cytosol] | several | - | k141_19_109 | -
2 5 diketo D gluconate transport via proton symport  reversible  periplasm | 2,5-diketo-D-gluconate [periplasm] + H+ [periplasm] → 2,5-diketo-D-gluconate [cytosol] + H+ [cytosol] | several | - | - | -
2-Acyl-sn-glycero-3-phosphoethanolamine (n-C12:0) transporter via facilitated diffusion (periplasm) | 2-Acyl-sn-glycero-3-phosphoethanolamine (n-C12:0) [periplasm] → 2-Acyl-sn-glycero-3-phosphoethanolamine (n-C12:0) [cytosol] | several | - | - | -
2-Acyl-sn-glycero-3-phosphoethanolamine (n-C14:0) transporter via facilitated diffusion (periplasm) | 2-Acyl-sn-glycero-3-phosphoethanolamine (n-C14:0) [periplasm] → 2-Acyl-sn-glycero-3-phosphoethanolamine (n-C14:0) [cytosol] | several | - | - | -
2-Acyl-sn-glycero-3-phosphoethanolamine (n-C14:1) transporter via facilitated diffusion (periplasm) | 2-Acyl-sn-glycero-3-phosphoethanolamine (n-C14:1) [periplasm] → 2-Acyl-sn-glycero-3-phosphoethanolamine (n-C14:1) [cytosol] | several | - | - | -
2-Acyl-sn-glycero-3-phosphoethanolamine (n-C16:0) transporter via facilitated diffusion (periplasm) | 2-Acyl-sn-glycero-3-phosphoethanolamine (n-C16:0) [periplasm] → 2-Acyl-sn-glycero-3-phosphoethanolamine (n-C16:0) [cytosol] | several | - | - | -
2-Acyl-sn-glycero-3-phosphoethanolamine (n-C16:1) transporter via facilitated diffusion (periplasm) | 2-Acyl-sn-glycero-3-phosphoethanolamine (n-C16:1) [periplasm] → 2-Acyl-sn-glycero-3-phosphoethanolamine (n-C16:1) [cytosol] | several | - | - | -
2-Acyl-sn-glycero-3-phosphoethanolamine (n-C18:0) transporter via facilitated diffusion (periplasm) | 2-Acyl-sn-glycero-3-phosphoethanolamine (n-C18:0) [periplasm] → 2-Acyl-sn-glycero-3-phosphoethanolamine (n-C18:0) [cytosol] | several | - | - | -
2-Acyl-sn-glycero-3-phosphoethanolamine (n-C18:1) transporter via facilitated diffusion (periplasm) | 2-Acyl-sn-glycero-3-phosphoethanolamine (n-C18:1) [periplasm] → 2-Acyl-sn-glycero-3-phosphoethanolamine (n-C18:1) [cytosol] | several | - | - | -
2-Acyl-sn-glycero-3-phosphoglycerol (n-C12:0) transporter via facilitated diffusion (periplasm) | 2-Acyl-sn-glycero-3-phosphoglycerol (n-C12:0) [periplasm] → 2-Acyl-sn-glycero-3-phosphoglycerol (n-C12:0) [cytosol] | several | - | - | -
2-Acyl-sn-glycero-3-phosphoglycerol (n-C14:0) transporter via facilitated diffusion (periplasm) | 2-Acyl-sn-glycero-3-phosphoglycerol (n-C14:0) [periplasm] → 2-Acyl-sn-glycero-3-phosphoglycerol (n-C14:0) [cytosol] | several | - | - | -
2-Acyl-sn-glycero-3-phosphoglycerol (n-C14:1) transporter via facilitated diffusion (periplasm) | 2-Acyl-sn-glycero-3-phosphoglycerol (n-C14:1) [periplasm] → 2-Acyl-sn-glycero-3-phosphoglycerol (n-C14:1) [cytosol] | several | - | - | -
2-Acyl-sn-glycero-3-phosphoglycerol (n-C16:0) transporter via facilitated diffusion (periplasm) | 2-Acyl-sn-glycero-3-phosphoglycerol (n-C16:0) [periplasm] → 2-Acyl-sn-glycero-3-phosphoglycerol (n-C16:0) [cytosol] | several | - | - | -
2-Acyl-sn-glycero-3-phosphoglycerol (n-C16:1) transporter via facilitated diffusion (periplasm) | 2-Acyl-sn-glycero-3-phosphoglycerol (n-C16:1) [periplasm] → 2-Acyl-sn-glycero-3-phosphoglycerol (n-C16:1) [cytosol] | several | - | - | -
2-Acyl-sn-glycero-3-phosphoglycerol (n-C18:0) transporter via facilitated diffusion (periplasm) | 2-Acyl-sn-glycero-3-phosphoglycerol (n-C18:0) [periplasm] → 2-Acyl-sn-glycero-3-phosphoglycerol (n-C18:0) [cytosol] | several | - | - | -
2-Acyl-sn-glycero-3-phosphoglycerol (n-C18:1) transporter via facilitated diffusion (periplasm) | 2-Acyl-sn-glycero-3-phosphoglycerol (n-C18:1) [periplasm] → 2-Acyl-sn-glycero-3-phosphoglycerol (n-C18:1) [cytosol] | several | - | - | -
2 ketogluconate transporter | 2-Dehydro-D-gluconate [periplasm] + H+ [periplasm] → 2-Dehydro-D-gluconate [cytosol] + H+ [cytosol] | several | - | - | -
3,4DHBZ1t LPAREN pp RPAREN | 3,4-Dihydroxybenzoate [periplasm] + H+ [periplasm] → 3,4-Dihydroxybenzoate [cytosol] + H+ [cytosol] | several | - | k141_31_107 | -
5-Dehydro-D-gluconate transport via proton symport, reversible (periplasm) | 5-Dehydro-D-gluconate [periplasm] + H+ [periplasm] → 5-Dehydro-D-gluconate [cytosol] + H+ [cytosol] | several | - | k141_35_196 | -
4-aminobutyrate transport in via proton symport (periplasm) | 4-Aminobutanoate [periplasm] + H+ [periplasm] → 4-Aminobutanoate [cytosol] + H+ [cytosol] | several | - | k141_28_333 | -
N-Acetyl-D-glucosamine transport via PEP:Pyr PTS  (periplasm) | N-Acetyl-D-glucosamine [periplasm] + Phosphoenolpyruvate [cytosol] → N-Acetyl-D-glucosamine 6-phosphate [cytosol] + Pyruvate [cytosol] | several | - | k141_28_265 or k141_35_168 or (k141_28_265 and k141_35_168) | -
Adenine transport via proton symport (reversible) (periplasm) | Adenine [periplasm] + H+ [periplasm] → Adenine [cytosol] + H+ [cytosol] | several | - | k141_15_124 or k141_35_285 | -
Adenosine transport in via proton symport (periplasm) | Adenosine [periplasm] + H+ [periplasm] → Adenosine [cytosol] + H+ [cytosol] | several | - | - | -
D-alanyl-D-alanine (DalaDala) transport via ABC system (periplasm) | D-Alanyl-D-alanine [periplasm] + ATP [cytosol] + H2O [cytosol] → ADP [cytosol] + D-Alanyl-D-alanine [cytosol] + H+ [cytosol] + Phosphate [cytosol] | several | - | (k141_28_142 and k141_28_143 and k141_28_144 and k141_31_98) or (k141_28_142 and k141_28_143 and k141_31_130 and k141_31_96) or (k141_28_143 and k141_28_144 and k141_31_130 and k141_31_98) or (k141_28_146 and k141_31_130 and k141_31_95 and k141_31_96) or (k141_28_142 and k141_28_143 and k141_28_144 and k141_31_130 and k141_31_98) or (k141_28_142 and k141_28_143 and k141_28_146 and k141_31_130 and k141_31_96) or (k141_28_144 and k141_28_146 and k141_31_128 and k141_31_130 and k141_31_95) or (k141_28_146 and k141_31_128 and k141_31_130 and k141_31_95 and k141_31_96) | -
L-alanine transport via ABC system (periplasm) | L-Alanine [periplasm] + ATP [cytosol] + H2O [cytosol] → ADP [cytosol] + L-Alanine [cytosol] + H+ [cytosol] + Phosphate [cytosol] | several | - | (k141_28_181 and k141_28_182 and k141_28_183 and k141_28_184) or (k141_28_181 and k141_28_182 and k141_28_183 and k141_28_184 and k141_28_185) | -
L-alanine transport in via proton symport (periplasm) | L-Alanine [periplasm] + H+ [periplasm] → L-Alanine [cytosol] + H+ [cytosol] | several | - | k141_35_93 | -
L-arginine transport via ABC system (periplasm) | L-Arginine [periplasm] + ATP [cytosol] + H2O [cytosol] → ADP [cytosol] + L-Arginine [cytosol] + H+ [cytosol] + Phosphate [cytosol] | several | 3.6.3.21 | k141_28_153 or (k141_15_119 and k141_28_45) or (k141_15_119 and k141_28_47) or (k141_28_153 and k141_28_45) or (k141_28_153 and k141_28_50) or (k141_28_45 and k141_32_204) or (k141_28_125 and k141_28_46 and k141_28_48) or (k141_28_126 and k141_28_154 and k141_32_204) or (k141_28_153 and k141_28_154 and k141_28_47) or (k141_28_126 and k141_28_45 and k141_32_107 and k141_32_204) | -
L lysine transport in via proton symport  periplasm | L-Arginine [periplasm] + H+ [periplasm] → L-Arginine [cytosol] + H+ [cytosol] | several | - | k141_19_4 | -
L-aspartate transport via ABC system (periplasm) | L-Aspartate [periplasm] + ATP [cytosol] + H2O [cytosol] → ADP [cytosol] + L-Aspartate [cytosol] + H+ [cytosol] + Phosphate [cytosol] | several | 3.6.3.21 | (k141_28_126 and k141_28_48) or (k141_28_46 and k141_28_48) or (k141_28_125 and k141_28_46 and k141_28_48) | -
Beta-alanine transport in via proton symport (periplasm) | Beta-Alanine [periplasm] + H+ [periplasm] → Beta-Alanine [cytosol] + H+ [cytosol] | several | - | k141_35_93 | -
Calcium transport via ABC system (periplasm) | ATP [cytosol] + Calcium [periplasm] + H2O [cytosol] → ADP [cytosol] + Calcium [cytosol] + H+ [cytosol] + Phosphate [cytosol] | several | 3.6.3.8 | k141_18_13 or k141_31_89 | -
Cellobiose transport via PEPPyr PTS | Cellobiose [extracellular space] + Phosphoenolpyruvate [cytosol] → 6-Phospho-beta-D-glucosyl-(1,4)-D-glucose [cytosol] + Pyruvate [cytosol] | several | - | k141_35_168 | -
L-Cysteinylglycine (Cys-Gly) transport via ABC system (periplasm) | ATP [cytosol] + Cys Gly [periplasm] + H2O [cytosol] → ADP [cytosol] + Cys Gly [cytosol] + H+ [cytosol] + Phosphate [cytosol] | several | - | (k141_28_142 and k141_28_143 and k141_31_130 and k141_31_96) or (k141_28_146 and k141_31_130 and k141_31_95 and k141_31_96) or (k141_28_142 and k141_28_143 and k141_28_146 and k141_31_130 and k141_31_96) or (k141_28_144 and k141_28_146 and k141_31_128 and k141_31_130 and k141_31_95) or (k141_28_146 and k141_31_128 and k141_31_130 and k141_31_95 and k141_31_96) | -
Chitobiose transport via PEP:Pyr PTS (periplasm) | N,N'-diacetylchitobiose [periplasm] + Phosphoenolpyruvate [cytosol] → Diacetylchitobiose-6-phosphate [cytosol] + Pyruvate [cytosol] | several | - | k141_35_168 | -
CO2 transporter via diffusion (periplasm) | CO2 [periplasm] ⇌ CO2 [cytosol] | several | - | none (spontaneous) | -
Creatine transport via proton symport  reversible  periplasm | Creatine cytosol [periplasm] + H+ [periplasm] → Creatine cytosol [cytosol] + H+ [cytosol] | several | - | k141_35_85 | -
L-carnitine transport via ABC system (periplasm) | ATP [cytosol] + L-Carnitine [periplasm] + H2O [cytosol] → ADP [cytosol] + L-Carnitine [cytosol] + H+ [cytosol] + Phosphate [cytosol] | several | - | k141_30_50 | -
Copper transport via ABC system (periplasm) | ATP [cytosol] + Copper [periplasm] + H2O [cytosol] → ADP [cytosol] + Copper [cytosol] + H+ [cytosol] + Phosphate [cytosol] | several | 3.6.3.4 | k141_15_145 or k141_23_33 | -
Cytidine transport in via proton symport (periplasm) | Cytidine [periplasm] + H+ [periplasm] → Cytidine [cytosol] + H+ [cytosol] | several | - | - | -
Co transport via diffusion (periplasm to cytosol) | Carbon monoxide [periplasm] ⇌ Carbon monoxide [cytosol] | several | - | none (spontaneous) | -
D-alanine transport via ABC peptide transporter | D-Alanine [periplasm] + ATP [cytosol] + H2O [cytosol] → ADP [cytosol] + D-Alanine [cytosol] + H+ [cytosol] + Phosphate [cytosol] | several | - | k141_28_181 and k141_28_182 and k141_28_183 and k141_28_184 | -
D-alanine transport in via proton symport (periplasm) | D-Alanine [periplasm] + H+ [periplasm] → D-Alanine [cytosol] + H+ [cytosol] | several | - | k141_35_93 | -
D-serine transport in via proton symport (periplasm) | H+ [periplasm] + D-Serine [periplasm] → H+ [cytosol] + D-Serine [cytosol] | several | - | k141_35_93 | -
1-deoxy-d-xyluose transport | 1-deoxy-D-xylulose [periplasm] + H+ [periplasm] → 1-deoxy-D-xylulose [cytosol] + H+ [cytosol] | several | - | - | -
Ethanolamine transport in via proton symport | Ethanolamine [periplasm] + H+ [periplasm] → Ethanolamine [cytosol] + H+ [cytosol] | several | - | k141_28_136 | -
Formaldehyde transport via diffusion (periplasm) | Formaldehyde [periplasm] ⇌ Formaldehyde [cytosol] | several | - | none (spontaneous) | -
Iron (II) transport via ABC system (GTP) (periplasm) | Fe2+ [periplasm] + GTP [cytosol] + H2O [cytosol] → Fe2+ [cytosol] + GDP [cytosol] + H+ [cytosol] + Phosphate [cytosol] | several | - | k141_28_11 | -
Iron (III) transport via ABC system (GTP) (periplasm) | Iron (Fe3+) [periplasm] + GTP [cytosol] + H2O [cytosol] → Iron (Fe3+) [cytosol] + GDP [cytosol] + H+ [cytosol] + Phosphate [cytosol] | several | - | k141_28_11 | -
Enterochelin transport2 via ABC system periplasm | ATP [cytosol] + Enterochelin [cytosol] + H2O [cytosol] → ADP [cytosol] + Enterochelin [periplasm] + H+ [cytosol] + Phosphate [cytosol] | several | - | k141_30_14 | -
Fructose transport via PEP:Pyr PTS (f6p generating) (periplasm) | D-Fructose [periplasm] + Phosphoenolpyruvate [cytosol] → D-Fructose 6-phosphate [cytosol] + Pyruvate [cytosol] | several | - | k141_35_168 | -
D-fructose transport via PEP:Pyr PTS (periplasm) | D-Fructose [periplasm] + Phosphoenolpyruvate [cytosol] → D-Fructose 1-phosphate [cytosol] + Pyruvate [cytosol] | several | - | k141_35_168 | -
Sn-glycerol-3-phosphocholine transport via ABC system (periplasm) | ATP [cytosol] + Sn-Glycero-3-phosphocholine [periplasm] + H2O [cytosol] → ADP [cytosol] + Sn-Glycero-3-phosphocholine [cytosol] + H+ [cytosol] + Phosphate [cytosol] | several | - | (k141_14_13 and k141_18_25 and k141_18_50) or (k141_18_25 and k141_18_51 and k141_23_7) | -
Sn-glycerol-3-phosphoethanolamine transport via ABC system (periplasm) | ATP [cytosol] + Sn-Glycero-3-phosphoethanolamine [periplasm] + H2O [cytosol] → ADP [cytosol] + Sn-Glycero-3-phosphoethanolamine [cytosol] + H+ [cytosol] + Phosphate [cytosol] | several | - | (k141_14_13 and k141_18_25 and k141_18_50) or (k141_18_25 and k141_18_51 and k141_23_7) | -
Sn-glycerol-3-phosphoglycerol transport via ABC system (periplasm) | ATP [cytosol] + Glycerophosphoglycerol [periplasm] + H2O [cytosol] → ADP [cytosol] + Glycerophosphoglycerol [cytosol] + H+ [cytosol] + Phosphate [cytosol] | several | - | (k141_14_13 and k141_18_25 and k141_18_50) or (k141_18_25 and k141_18_51 and k141_23_7) | -
Sn-glycerol-3-phosphoethanolamine transport via ABC system (periplasm) | ATP [cytosol] + Sn-Glycero-3-phospho-1-inositol [periplasm] + H2O [cytosol] → ADP [cytosol] + Sn-Glycero-3-phospho-1-inositol [cytosol] + H+ [cytosol] + Phosphate [cytosol] | several | - | (k141_14_13 and k141_18_25 and k141_18_50) or (k141_18_25 and k141_18_51 and k141_23_7) | -
D-galactose transport via ABC system (periplasm) | ATP [cytosol] + D-Galactose [periplasm] + H2O [cytosol] → ADP [cytosol] + D-Galactose [cytosol] + H+ [cytosol] + Phosphate [cytosol] | several | 3.6.3.17 | k141_15_74 | -
D-galactose transport in via proton symport (periplasm) | D-Galactose [periplasm] + H+ [periplasm] → D-Galactose [cytosol] + H+ [cytosol] | several | - | k141_30_16 | -
D-gluconate transport via proton symport, reversible (periplasm) | D-Gluconate [periplasm] + H+ [periplasm] → D-Gluconate [cytosol] + H+ [cytosol] | several | - | k141_35_196 | -
D-glucose transport via ABC system (periplasm) | ATP [cytosol] + D-Glucose [periplasm] + H2O [cytosol] → ADP [cytosol] + D-Glucose [cytosol] + H+ [cytosol] + Phosphate [cytosol] | several | 3.6.3.17 | k141_18_25 and k141_18_50 and k141_28_206 | -
D-glucose transport via PEP:Pyr PTS (periplasm) | D-Glucose [periplasm] + Phosphoenolpyruvate [cytosol] → D-Glucose 6-phosphate [cytosol] + Pyruvate [cytosol] | several | - | k141_35_168 | -
D-glucose transport in via proton symport (periplasm) | D-Glucose [periplasm] + H+ [periplasm] → D-Glucose [cytosol] + H+ [cytosol] | several | - | k141_30_16 or k141_31_219 | -
L-glutamine transport via ABC system (periplasm) | ATP [cytosol] + L-Glutamine [periplasm] + H2O [cytosol] → ADP [cytosol] + L-Glutamine [cytosol] + H+ [cytosol] + Phosphate [cytosol] | several | 3.6.3.21 | (k141_28_153 and k141_28_50) or (k141_28_48 and k141_28_50) | -
Glutarate reversible transport via symport  periplasm | Glutarate [periplasm] + H+ [periplasm] → Glutarate [cytosol] + H+ [cytosol] | several | - | - | -
L-glutamate transport via ABC system (periplasm) | ATP [cytosol] + L-Glutamate [periplasm] + H2O [cytosol] → ADP [cytosol] + L-Glutamate [cytosol] + H+ [cytosol] + Phosphate [cytosol] | several | 3.6.3.21 | (k141_28_126 and k141_28_48) or (k141_28_46 and k141_28_48) or (k141_28_125 and k141_28_46 and k141_28_48) | -
Glyceraldehyde facilitated diffusion (periplasm) | D-Glyceraldehyde [periplasm] ⇌ D-Glyceraldehyde [cytosol] | several | - | k141_19_109 | -
Sn-Glycerol 3-phosphate transport via ABC system (periplasm) | ATP [cytosol] + Glycerol 3-phosphate [periplasm] + H2O [cytosol] → ADP [cytosol] + Glycerol 3-phosphate [cytosol] + H+ [cytosol] + Phosphate [cytosol] | several | 3.6.3.20 | (k141_14_13 and k141_18_25 and k141_18_50) or (k141_18_25 and k141_18_51 and k141_23_7) | -
Glycerol transport via channel (periplasm) | Glycerol [cytosol] ⇌ Glycerol [periplasm] | several | - | k141_19_109 (can also be spontaneous) | -
Guanine transport in via proton symport (periplasm) | Guanine [periplasm] + H+ [periplasm] → Guanine [cytosol] + H+ [cytosol] | several | - | k141_15_124 or k141_35_285 | -
Guanine transport via diffusion (periplasm) | Guanine [periplasm] ⇌ Guanine [cytosol] | several | - | k141_35_285 | -
H2O transport via diffusion (periplasm) | H2O [periplasm] ⇌ H2O [cytosol] | several | - | k141_32_2 (can also be spontaneous) | -
Hydrogen transport diffusion (periplasm) | Hydrogen [periplasm] ⇌ Hydrogen [cytosol] | several | - | none (spontaneous) | -
Mercury  Hg2  transport via diffusion  periplasm to cytoplasm | Mercury charged 2 [periplasm] → Mercury charged 2 [cytosol] | several | - | - | -
L-histidine transport via ABC system (periplasm) | ATP [cytosol] + H2O [cytosol] + L-Histidine [periplasm] → ADP [cytosol] + H+ [cytosol] + L-Histidine [cytosol] + Phosphate [cytosol] | several | 3.6.3.21 | (k141_15_119 and k141_28_155) or (k141_15_119 and k141_28_45) or (k141_28_153 and k141_28_155) or (k141_15_119 and k141_28_155 and k141_28_45) or (k141_28_125 and k141_28_46 and k141_28_48) or (k141_28_153 and k141_28_155 and k141_28_45) or (k141_28_181 and k141_28_182 and k141_28_183 and k141_28_184 and k141_28_185) | -
L-histidine reversible transport via proton symport (periplasm) | H+ [periplasm] + L-Histidine [periplasm] → H+ [cytosol] + L-Histidine [cytosol] | several | - | k141_35_89 | -
Hypoxanthine transport in via proton symport (periplasm) | H+ [periplasm] + Hypoxanthine [periplasm] → H+ [cytosol] + Hypoxanthine [cytosol] | several | - | k141_35_285 | -
Hypoxanthine transport (periplasm) | Hypoxanthine [periplasm] ⇌ Hypoxanthine [cytosol] | several | - | k141_35_285 | -
L-idonate transport via proton symport, reversible (periplasm) | H+ [periplasm] + L-Idonate [periplasm] → H+ [cytosol] + L-Idonate [cytosol] | several | 3.6.3 | k141_35_196 | -
L-isoleucine transport via ABC system (periplasm) | ATP [cytosol] + H2O [cytosol] + L-Isoleucine [periplasm] → ADP [cytosol] + H+ [cytosol] + L-Isoleucine [cytosol] + Phosphate [cytosol] | several | - | (k141_28_125 and k141_28_46 and k141_28_48) or (k141_28_181 and k141_28_182 and k141_28_183 and k141_28_184) | -
L-leucine transport via ABC system (periplasm) | ATP [cytosol] + H2O [cytosol] + L-Leucine [periplasm] → ADP [cytosol] + H+ [cytosol] + L-Leucine [cytosol] + Phosphate [cytosol] | several | - | (k141_28_125 and k141_28_46 and k141_28_48) or (k141_28_181 and k141_28_182 and k141_28_183 and k141_28_184) or (k141_28_181 and k141_28_182 and k141_28_183 and k141_28_184 and k141_28_185) | -
L-lysine transport via ABC system (periplasm) | ATP [cytosol] + H2O [cytosol] + L-Lysine [periplasm] → ADP [cytosol] + H+ [cytosol] + L-Lysine [cytosol] + Phosphate [cytosol] | several | 3.6.3.21 | k141_28_153 or (k141_15_119 and k141_28_45) or (k141_15_119 and k141_28_47) or (k141_28_126 and k141_28_48) or (k141_28_153 and k141_28_45) or (k141_28_153 and k141_28_50) or (k141_28_153 and k141_28_154 and k141_28_47) or (k141_28_123 and k141_28_124 and k141_28_126 and k141_28_45) | -
L-lysine transport in via proton symport (periplasm) | H+ [periplasm] + L-Lysine [periplasm] → H+ [cytosol] + L-Lysine [cytosol] | several | - | k141_19_4 | -
Maltohexaose transport via ABC system (periplasm) | ATP [cytosol] + H2O [cytosol] + Maltohexaose [periplasm] → ADP [cytosol] + H+ [cytosol] + Maltohexaose [cytosol] + Phosphate [cytosol] | several | - | (k141_18_19 and k141_18_25 and k141_18_51) or (k141_18_25 and k141_18_51 and k141_30_41) | -
Maltose transport via ABC system (periplasm) | ATP [cytosol] + H2O [cytosol] + Maltose [periplasm] → ADP [cytosol] + H+ [cytosol] + Maltose [cytosol] + Phosphate [cytosol] | several | 3.6.3.19 | (k141_18_19 and k141_18_25 and k141_18_51) or (k141_18_25 and k141_18_51 and k141_30_41) | -
Maltose transport via PEP:Pyr PTS (periplasm) | Maltose [periplasm] + Phosphoenolpyruvate [cytosol] → Maltose 6'-phosphate [cytosol] + Pyruvate [cytosol] | several | - | k141_35_168 | -
D-mannose transport via PEP:Pyr PTS (periplasm) | D-Mannose [periplasm] + Phosphoenolpyruvate [cytosol] → D-Mannose 6-phosphate [cytosol] + Pyruvate [cytosol] | several | - | k141_35_168 | -
Methanol reversible transport via diffusion (periplasm) | Methanol [periplasm] ⇌ Methanol [cytosol] | several | - | none (spontaneous) | -
D-methionine transport via ABC system (periplasm) | ATP [cytosol] + H2O [cytosol] + D-Methionine [periplasm] → ADP [cytosol] + H+ [cytosol] + D-Methionine [cytosol] + Phosphate [cytosol] | several | - | (k141_11_4 and k141_11_5) or (k141_11_4 and k141_11_5 and k141_11_6) | -
L-methionine transport via ABC system (periplasm) | ATP [cytosol] + H2O [cytosol] + L-Methionine [periplasm] → ADP [cytosol] + H+ [cytosol] + L-Methionine [cytosol] + Phosphate [cytosol] | several | - | (k141_11_4 and k141_11_5) or (k141_11_4 and k141_11_5 and k141_11_6) or (k141_28_125 and k141_28_46 and k141_28_48) | -
Magnesium transport in via proton symport (periplasm) | H+ [periplasm] + Magnesium [periplasm] → H+ [cytosol] + Magnesium [cytosol] | several | - | k141_32_108 | -
S-methylmethionine permease (periplasm) | H+ [periplasm] + S-Methyl-L-methionine [periplasm] → H+ [cytosol] + S-Methyl-L-methionine [cytosol] | several | - | k141_19_4 | -
Nitrate transport via ABC system (periplasm) | ATP [cytosol] + H2O [cytosol] + Nitrate [periplasm] → ADP [cytosol] + H+ [cytosol] + Nitrate [cytosol] + Phosphate [cytosol] | several | 3.6.3.26 | k141_35_212 or k141_5_8 | -
Ornithine transport via ABC system (periplasm) | ATP [cytosol] + H2O [cytosol] + Ornithine [periplasm] → ADP [cytosol] + H+ [cytosol] + Ornithine [cytosol] + Phosphate [cytosol] | several | 3.6.3.21 | k141_28_153 or (k141_15_119 and k141_28_45) or (k141_15_119 and k141_28_47) or (k141_28_153 and k141_28_45) or (k141_28_153 and k141_28_154 and k141_28_47) or (k141_28_123 and k141_28_124 and k141_28_126 and k141_28_45) | -